adenosine deoxyribonucleotides de novo biosynthesis II in an organism or community that the file does not name
Subsystem of C_symbiosum (DriesClose/Validation-PaRMMoSaHN), a genome-scale metabolic model of an organism or community that the file does not name. It holds 21 reactions and 6 genes.

reaction | equation | compartment | EC | gene rule | PMID
rxn00107_c0: ATP:2'-deoxy-5-hydroxymethylcytidine-5'-diphosphate phosphotransferase | ATP + 2'-Deoxy-5-hydroxymethylcytidine-5'-diphosphate ⇌ ADP + 2'-Deoxy-5-hydroxymethylcytidine-5'-triphosphate | cytosol | 2.7.4.6 | NOEMGP_16245 | -
rxn00117_c0: ATP:UDP phosphotransferase | ATP + UDP ⇌ ADP + UTP | cytosol | 2.7.4.6 | NOEMGP_16245 | -
rxn90016_c0: Anaerobic Uridine desoxribonucleotide-triphosphate reductase | H+ + UTP + Formate → H2O + CO2 + dUTP | cytosol | 1.1.98.6 | NOEMGP_05305 or NOEMGP_05340 or NOEMGP_05855 | -
rxn01678_c0: ATP:dUDP phosphotransferase | ATP + dUDP ⇌ ADP + dUTP | cytosol | 2.7.4.6 | NOEMGP_16245 | -
rxn00237_c0: ATP:GDP phosphotransferase | ATP + GDP ⇌ ADP + GTP | cytosol | 2.7.4.6 | NOEMGP_16245 | -
rxn00238_c0: ATP:nucleoside-diphosphate phosphotransferase | ATP + NDP ⇌ ADP + NTP | cytosol | 2.7.4.6 | NOEMGP_16245 | -
rxn00409_c0: ATP:CDP phosphotransferase | ATP + CDP ⇌ ADP + CTP | cytosol | 2.7.4.6 | NOEMGP_16245 | -
rxn90014_c0: Anaerobic Cytosine desoxribonucleotide-triphosphate reductase | H+ + Formate + CTP → H2O + CO2 + dCTP | cytosol | 1.1.98.6 | NOEMGP_05305 or NOEMGP_05340 or NOEMGP_05855 | -
rxn01673_c0: ATP:dCDP phosphotransferase | ATP + dCDP ⇌ ADP + dCTP | cytosol | 2.7.4.6 | NOEMGP_16245 | -
rxn00515_c0: ATP:IDP phosphotransferase | ATP + IDP ⇌ ADP + ITP | cytosol | 2.7.4.6 | NOEMGP_16245 | -
rxn01512_c0: ATP:dTDP phosphotransferase | ATP + dTDP ⇌ ADP + TTP | cytosol | 2.7.4.6 | NOEMGP_16245 | -
rxn02517_c0: ATP:dIDP phosphotransferase | ATP + dIDP ⇌ ADP + dITP | cytosol | 2.7.4.6 | NOEMGP_16245 | -
rxn90013_c0: Anaerobic Adenosine desoxribonucleotide-triphosphate reductase | H+ + ATP + Formate → H2O + CO2 + dATP | cytosol | 1.1.98.6 | NOEMGP_05305 or NOEMGP_05340 or NOEMGP_05855 | -
rxn00839_c0: ATP:dADP phosphotransferase | ATP + dADP ⇌ ADP + dATP | cytosol | 2.7.4.6 | NOEMGP_16245 | -
rxn90015_c0: Anaerobic Guanine desoxribonucleotide-triphosphate reductase | H+ + Formate + GTP → H2O + CO2 + dGTP | cytosol | 1.1.98.6 | NOEMGP_05305 or NOEMGP_05340 or NOEMGP_05855 | -
rxn01353_c0: ATP:dGDP phosphotransferase | ATP + dGDP ⇌ ADP + dGTP | cytosol | 2.7.4.6 | NOEMGP_16245 | -
rxn05231_c0: 2'-Deoxyadenosine 5'-diphosphate:oxidized-thioredoxin 2'-oxidoreductase | ADP + trdrd → H2O + dADP + trdox | cytosol | 1.17.4.1 | NOEMGP_02155 and NOEMGP_02160 | -
rxn06641_c0: 2'-Deoxyribonucleoside diphosphate:oxidized-thioredoxin 2'-oxidoreductase | H2O + trdox + 2'-Deoxyribonucleoside diphosphate ⇌ trdrd + Ribonucleoside diphosphate | cytosol | 1.17.4.1 | NOEMGP_02155 and NOEMGP_02160 | -
rxn05233_c0: 2'-Deoxyguanosine 5'-diphosphate:oxidized-thioredoxin 2'-oxidoreductase | GDP + trdrd → H2O + dGDP + trdox | cytosol | 1.17.4.1 | NOEMGP_02155 and NOEMGP_02160 | -
rxn06075_c0: 2'-Deoxyuridine 5'-diphosphate:oxidized-thioredoxin 2'-oxidoreductase | UDP + trdrd → H2O + dUDP + trdox | cytosol | 1.17.4.1 | NOEMGP_02155 and NOEMGP_02160 | -
rxn06076_c0: 2'-Deoxycytidine diphosphate:oxidized-thioredoxin 2'-oxidoreductase | CDP + trdrd → H2O + dCDP + trdox | cytosol | 1.17.4.1 | NOEMGP_02155 and NOEMGP_02160 | -